One subsystem of bin33.mdl (vicru93/Community-scale-metabolic-modelling-in-AD), a genome-scale metabolic model of an organism or community that the file does not name: 44 reactions and 58 genes.
The model file names no subsystems; reactions are grouped by the subsystem or pathway that their identifiers have in BiGG, VMH, KEGG or MetaCyc, so a group may be only a fragment of its pathway.

1. ATP:CMP phosphotransferase, EC 2.7.4.14, 2.7.4.25
   ATP + CMP + H+ ⇌ ADP + CDP  (cytosol)
   Genes: bin33.fa_assembly.RAST.CDS.145_mRNA and bin33.fa_assembly.RAST.CDS.145
   Rhea 11603, 11601; KEGG R00512; MetaNetX MNXR97047

2. 2'-Deoxycytidine diphosphate:oxidized-thioredoxin 2'-oxidoreductase, EC 1.17.4.1
   CDP + trdrd → H2O + dCDP + trdox  (cytosol)
   Genes: (bin33.fa_assembly.RAST.CDS.1923 and bin33.fa_assembly.RAST.CDS.1922 and bin33.fa_assembly.RAST.CDS.1923_mRNA and bin33.fa_assembly.RAST.CDS.1908_mRNA and bin33.fa_assembly.RAST.CDS.1908 and bin33.fa_assembly.RAST.CDS.1922_mRNA) or (bin33.fa_assembly.RAST.CDS.1909_mRNA and bin33.fa_assembly.RAST.CDS.1909)
   Rhea 28041, 28040; KEGG R02024; MetaNetX MNXR104064

3. ATP:dCDP phosphotransferase, EC 2.7.4.6
   ATP + dCDP ⇌ ADP + dCTP  (cytosol)
   Genes: bin33.fa_assembly.RAST.CDS.1134 and bin33.fa_assembly.RAST.CDS.1134_mRNA
   Rhea 27681, 27679; KEGG R02326; MetaNetX MNXR101939

4. ATP:dCMP phosphotransferase, EC 2.7.4.14, 2.7.4.25
   ATP + H+ + dCMP ⇌ ADP + dCDP  (cytosol)
   Genes: bin33.fa_assembly.RAST.CDS.145_mRNA and bin33.fa_assembly.RAST.CDS.145
   Rhea 25095, 25097; KEGG R01665; MetaNetX MNXR97053

5. NADPH:oxidized-thioredoxin oxidoreductase, EC 1.8.1.9, 1.6.4.5
   NADPH + H+ + trdox ⇌ NADP + trdrd  (cytosol)
   Genes: bin33.fa_assembly.RAST.CDS.305_mRNA and bin33.fa_assembly.RAST.CDS.305 and bin33.fa_assembly.RAST.CDS.383 and bin33.fa_assembly.RAST.CDS.383_mRNA
   Rhea 20348; KEGG R02016; MetaNetX MNXR104766

6. 2'-Deoxyuridine 5'-triphosphate:oxydized-thioredoxin 2'-oxidoreductase, EC 1.17.4.2
   CTP + trdrd → H2O + dCTP + trdox  (cytosol)
   Genes: bin33.fa_assembly.RAST.CDS.161_mRNA and bin33.fa_assembly.RAST.CDS.161
   KEGG R02022; MetaNetX MNXR104076

7. 2'-Deoxyuridine 5'-triphosphate:oxydized-thioredoxin 2'-oxidoreductase, EC 1.17.4.2
   UTP + trdrd → H2O + dUTP + trdox  (cytosol)
   Genes: bin33.fa_assembly.RAST.CDS.161_mRNA and bin33.fa_assembly.RAST.CDS.161
   KEGG R02023; MetaNetX MNXR104079

8. ATP:dUDP phosphotransferase, EC 2.7.4.6
   ATP + dUDP ⇌ ADP + dUTP  (cytosol)
   Genes: bin33.fa_assembly.RAST.CDS.1134 and bin33.fa_assembly.RAST.CDS.1134_mRNA
   Rhea 28585, 28583; KEGG R02331; MetaNetX MNXR101938

9. dUTP nucleotidohydrolase, EC 3.6.1.19, 3.6.1.23
   H2O + dUTP → PPi + 2 H+ + dUMP  (cytosol)
   Genes: bin33.fa_assembly.RAST.CDS.1188_mRNA and bin33.fa_assembly.RAST.CDS.1188
   Rhea 10251, 10249; KEGG R02100; MetaNetX MNXR97822

10. ATP:dUMP phosphotransferase, EC 2.7.4.4, 2.7.4.9
   ATP + H+ + dUMP ⇌ ADP + dUDP  (cytosol)
   Genes: bin33.fa_assembly.RAST.CDS.1692_mRNA and bin33.fa_assembly.RAST.CDS.1692
   Rhea 30658, 30656; KEGG R02098; MetaNetX MNXR105160

11. 2'-Deoxyuridine 5'-monophosphate phosphohydrolase, EC 3.1.3.5
   H2O + dUMP → Phosphate + Deoxyuridine  (cytosol)
   Genes: bin33.fa_assembly.RAST.CDS.1022_mRNA and bin33.fa_assembly.RAST.CDS.1022
   Rhea 29358; KEGG R02102; MetaNetX MNXR102028

12. ATP:deoxyuridine 5'-phosphotransferase, EC 2.7.1.21
   ATP + Deoxyuridine → ADP + H+ + dUMP  (cytosol)
   Genes: bin33.fa_assembly.RAST.CDS.1176_mRNA and bin33.fa_assembly.RAST.CDS.1176
   Rhea 28207, 28209; KEGG R02099; MetaNetX MNXR97817

13. 5,10-Methylenetetrahydrofolate:dUMP C-methyltransferase, EC 2.1.1.45
   5-10-Methylenetetrahydrofolate + dUMP → dTMP + Dihydrofolate  (cytosol)
   Genes: bin33.fa_assembly.RAST.CDS.1060_mRNA and bin33.fa_assembly.RAST.CDS.1060
   Rhea 12105, 12107; KEGG R02101; MetaNetX MNXR141921, MNXR104889

14. Thymidylate 5'-phosphohydrolase, EC 3.1.3.35, 3.1.3.5
   H2O + dTMP → Phosphate + Thymidine  (cytosol)
   Genes: bin33.fa_assembly.RAST.CDS.1022_mRNA and bin33.fa_assembly.RAST.CDS.1022
   Rhea 11083; KEGG R01569; MetaNetX MNXR102035

15. thymidine:phosphate deoxy-alpha-D-ribosyltransferase, EC 2.4.2.4, 2.4.2.2
   Phosphate + Thymidine ⇌ Thymine + deoxyribose-1-phosphate  (cytosol)
   Genes: bin33.fa_assembly.RAST.CDS.55_mRNA and bin33.fa_assembly.RAST.CDS.55
   Rhea 16040; KEGG R01570; MetaNetX MNXR104887, MNXR138868

16. deoxyuridine:orthophosphate 2-deoxy-D-ribosyltransferase, EC 2.4.2.3, 2.4.2.1, 2.4.2.4, 2.4.2.23
   Phosphate + Deoxyuridine ⇌ Uracil + deoxyribose-1-phosphate  (cytosol)
   Genes: (bin33.fa_assembly.RAST.CDS.945_mRNA and bin33.fa_assembly.RAST.CDS.945) or (bin33.fa_assembly.RAST.CDS.55_mRNA and bin33.fa_assembly.RAST.CDS.55)
   Rhea 22827; KEGG R02484; MetaNetX MNXR97818, MNXR138258

17. UMP:diphosphate phospho-alpha-D-ribosyltransferase, EC 2.4.2.9
   Uracil + PRPP → PPi + H+ + UMP  (cytosol)
   Genes: bin33.fa_assembly.RAST.CDS.1804_mRNA and bin33.fa_assembly.RAST.CDS.1804
   Rhea 13020; KEGG R00966; MetaNetX MNXR105142

18. Uridine 5'-monophosphate phosphohydrolase, EC 3.1.3.5
   H2O + UMP → Phosphate + Uridine  (cytosol)
   Genes: bin33.fa_assembly.RAST.CDS.1022_mRNA and bin33.fa_assembly.RAST.CDS.1022
   Rhea 29362; KEGG R00963; MetaNetX MNXR102032

19. Uridine:phosphate alpha-D-ribosyltransferase, EC 2.4.2.3, 2.4.2.2
   Phosphate + Uridine ⇌ Uracil + Ribose 1-phosphate  (cytosol)
   Genes: bin33.fa_assembly.RAST.CDS.55_mRNA and bin33.fa_assembly.RAST.CDS.55
   Rhea 24391; KEGG R01876; MetaNetX MNXR103377

20. Cytidine:orthophosphate alpha-D-ribosyltransferase, EC 2.4.2.2
   Phosphate + Cytidine ⇌ Cytosine + Ribose 1-phosphate  (cytosol)
   Genes: bin33.fa_assembly.RAST.CDS.55_mRNA and bin33.fa_assembly.RAST.CDS.55
   KEGG R02296; MetaNetX MNXR103376

21. ATP:UMP phosphotransferase, EC 2.7.4.14, 2.7.4.22, 2.7.4.4
   ATP + H+ + UMP ⇌ ADP + UDP  (cytosol)
   Genes: bin33.fa_assembly.RAST.CDS.1549 and bin33.fa_assembly.RAST.CDS.105
   Rhea 24401, 24403; KEGG R00158; MetaNetX MNXR105118

22. ATP:thymidine 5'-phosphotransferase, EC 2.7.1.21
   ATP + Thymidine → ADP + H+ + dTMP  (cytosol)
   Genes: bin33.fa_assembly.RAST.CDS.1176_mRNA and bin33.fa_assembly.RAST.CDS.1176
   Rhea 19132, 19130; KEGG R01567; MetaNetX MNXR104885

23. ATP:dTMP phosphotransferase, EC 2.7.4.13, 2.7.4.12, 2.7.4.9
   ATP + H+ + dTMP ⇌ ADP + dTDP  (cytosol)
   Genes: bin33.fa_assembly.RAST.CDS.1692_mRNA and bin33.fa_assembly.RAST.CDS.1692
   Rhea 13520, 13518; KEGG R02094; MetaNetX MNXR97804

24. ATP:dTDP phosphotransferase, EC 2.7.4.6
   ATP + dTDP ⇌ ADP + TTP  (cytosol)
   Genes: bin33.fa_assembly.RAST.CDS.1134 and bin33.fa_assembly.RAST.CDS.1134_mRNA
   Rhea 27683, 27685; KEGG R02093; MetaNetX MNXR101937, MNXR141917

25. 2'-Deoxyuridine 5'-diphosphate:oxidized-thioredoxin 2'-oxidoreductase, EC 1.17.4.1
   UDP + trdrd → H2O + dUDP + trdox  (cytosol)
   Genes: (bin33.fa_assembly.RAST.CDS.1923 and bin33.fa_assembly.RAST.CDS.1922 and bin33.fa_assembly.RAST.CDS.1923_mRNA and bin33.fa_assembly.RAST.CDS.1908_mRNA and bin33.fa_assembly.RAST.CDS.1908 and bin33.fa_assembly.RAST.CDS.1922_mRNA) or (bin33.fa_assembly.RAST.CDS.1909_mRNA and bin33.fa_assembly.RAST.CDS.1909)
   Rhea 28029, 28028; KEGG R02018; MetaNetX MNXR104066

26. ATP:CDP phosphotransferase, EC 2.7.4.6
   ATP + CDP ⇌ ADP + CTP  (cytosol)
   Genes: bin33.fa_assembly.RAST.CDS.1134 and bin33.fa_assembly.RAST.CDS.1134_mRNA
   Rhea 25240, 25238; KEGG R00570; MetaNetX MNXR101936

27. CTP diphosphohydrolase (diphosphate-forming), EC 3.6.1.8, 3.6.1.65, 3.6.1.-
   H2O + CTP → PPi + CMP + 2 H+  (cytosol)
   Genes: bin33.fa_assembly.RAST.CDS.176
   Rhea 27763, 27765; KEGG R00515; MetaNetX MNXR102053

28. ATP:2'-deoxy-5-hydroxymethylcytidine-5'-diphosphate phosphotransferase, EC 2.7.4.6
   ATP + 2'-Deoxy-5-hydroxymethylcytidine-5'-diphosphate → ADP + 2'-Deoxy-5-hydroxymethylcytidine-5'-triphosphate  (cytosol)
   Genes: bin33.fa_assembly.RAST.CDS.1134 and bin33.fa_assembly.RAST.CDS.1134_mRNA
   KEGG R00139; MetaNetX MNXR106405

29. 2'-Deoxycytidine 5'-monophosphate phosphohydrolase, EC 3.1.3.-, 3.1.3.5
   H2O + dCMP → Phosphate + Deoxycytidine  (cytosol)
   Genes: (bin33.fa_assembly.RAST.CDS.1022_mRNA and bin33.fa_assembly.RAST.CDS.1022) or (bin33.fa_assembly.RAST.CDS.1412_mRNA and bin33.fa_assembly.RAST.CDS.1412)
   Rhea 29366, 29364; KEGG R01664; MetaNetX MNXR102033

30. Deoxycytidine aminohydrolase, EC 3.5.4.5, 3.5.4.14
   H2O + H+ + Deoxycytidine → NH3 + Deoxyuridine  (cytosol)
   Genes: bin33.fa_assembly.RAST.CDS.1531_mRNA and bin33.fa_assembly.RAST.CDS.1531
   Rhea 13436, 13434; KEGG R02485; MetaNetX MNXR97207

31. dCMP aminohydrolase, EC 3.5.4.12
   H2O + H+ + dCMP → NH3 + dUMP  (cytosol)
   Genes: bin33.fa_assembly.RAST.CDS.1369
   Rhea 22927, 22925; KEGG R01663; MetaNetX MNXR97185

32. (S)-Dihydroorotate amidohydrolase, EC 3.5.2.3
   H2O + S-Dihydroorotate ⇌ H+ + N-Carbamoyl-L-aspartate  (cytosol)
   Genes: bin33.fa_assembly.RAST.CDS.1299 and bin33.fa_assembly.RAST.CDS.1802_mRNA and bin33.fa_assembly.RAST.CDS.1802 and bin33.fa_assembly.RAST.CDS.1299_mRNA
   Rhea 24299; KEGG R01993; MetaNetX MNXR97428

33. 2',3'-Cyclic CMP 3'-nucleotidohydrolase, EC 3.1.4.16
   H2O + 2',3'-Cyclic CMP → H+ + 3'-CMP  (cytosol)
   Genes: bin33.fa_assembly.RAST.CDS.556_mRNA and bin33.fa_assembly.RAST.CDS.556
   Rhea 27885, 27883; KEGG R03929; MetaNetX MNXR94724

34. Cytidine-5'-monophosphate phosphohydrolase, EC 3.1.3.5, 3.1.3.91
   H2O + CMP → Phosphate + Cytidine  (cytosol)
   Genes: bin33.fa_assembly.RAST.CDS.1022_mRNA and bin33.fa_assembly.RAST.CDS.1022
   Rhea 29368, 29370; KEGG R00511; MetaNetX MNXR102034

35. Cytidine aminohydrolase, EC 3.5.4.5
   H2O + H+ + Cytidine → NH3 + Uridine  (cytosol)
   Genes: bin33.fa_assembly.RAST.CDS.1531_mRNA and bin33.fa_assembly.RAST.CDS.1531
   Rhea 16072, 16070; KEGG R01878; MetaNetX MNXR97039

36. 2',3'-Cyclic UMP 3'-nucleotidohydrolase, EC 3.1.4.16
   H2O + 2',3'-Cyclic UMP → H+ + 3'-UMP  (cytosol)
   Genes: bin33.fa_assembly.RAST.CDS.556_mRNA and bin33.fa_assembly.RAST.CDS.556
   Rhea 27881, 27879; KEGG R03538; MetaNetX MNXR94723

37. Carbamoyl-phosphate:L-aspartate carbamoyltransferase, EC 2.1.3.2
   L-Aspartate + Carbamoylphosphate → Phosphate + H+ + N-Carbamoyl-L-aspartate  (cytosol)
   Genes: bin33.fa_assembly.RAST.CDS.1803_mRNA and bin33.fa_assembly.RAST.CDS.1803
   Rhea 20016; KEGG R01397; MetaNetX MNXR96080

38. (S)-dihydroorotate:NAD+ oxidoreductase, EC 1.3.1.14, 1.3.3.2
   NAD + S-Dihydroorotate ⇌ NADH + H+ + Orotate  (cytosol)
   Genes: bin33.fa_assembly.RAST.CDS.1300_mRNA and bin33.fa_assembly.RAST.CDS.1300
   Rhea 13516; KEGG R01869; MetaNetX MNXR97424

39. Orotidine-5'-phosphate:diphosphate phospho-alpha-D-ribosyl-transferase, EC 2.4.2.10
   PRPP + Orotate → PPi + H+ + Orotidylic acid  (cytosol)
   Genes: bin33.fa_assembly.RAST.CDS.1302 and bin33.fa_assembly.RAST.CDS.1302_mRNA
   Rhea 10383; KEGG R01870; MetaNetX MNXR102231

40. orotidine-5'-phosphate carboxy-lyase (UMP-forming), EC 4.1.1.23
   H+ + Orotidylic acid → CO2 + UMP  (cytosol)
   Genes: bin33.fa_assembly.RAST.CDS.1301 and bin33.fa_assembly.RAST.CDS.1301_mRNA
   Rhea 11599, 11597; KEGG R00965; MetaNetX MNXR102190

41. ATP:UDP phosphotransferase, EC 2.7.4.6
   ATP + UDP ⇌ ADP + UTP  (cytosol)
   Genes: bin33.fa_assembly.RAST.CDS.1134 and bin33.fa_assembly.RAST.CDS.1134_mRNA
   Rhea 25101, 25099; KEGG R00156; MetaNetX MNXR101935

42. Uridine triphosphate pyrophosphohydrolase, EC 3.6.1.19, 3.6.1.8
   H2O + UTP → PPi + 2 H+ + UMP  (cytosol)
   Genes: bin33.fa_assembly.RAST.CDS.176
   Rhea 29396, 29398; KEGG R00662; MetaNetX MNXR102055

43. UTP:L-glutamine amido-ligase (ADP-forming), EC 6.3.4.2
   H2O + ATP + L-Glutamine + UTP → ADP + Phosphate + L-Glutamate + CTP + 2 H+  (cytosol)
   Genes: bin33.fa_assembly.RAST.CDS.1848 and bin33.fa_assembly.RAST.CDS.1848_mRNA
   Rhea 26429, 26427; KEGG R00573; MetaNetX MNXR96945

44. UTP:ammonia ligase(ADP-forming), EC 6.3.4.2
   ATP + NH3 + UTP → ADP + Phosphate + CTP + 2 H+  (cytosol)
   Genes: bin33.fa_assembly.RAST.CDS.1848 and bin33.fa_assembly.RAST.CDS.1848_mRNA
   Rhea 16598, 16600; KEGG R00571; MetaNetX MNXR96944

Subsystem: Pyrimidine metabolism